Pathway: Bacterial chemotaxis - Helicobacter pylori Sat464
KEGG pathway hpt02030
Organism: Helicobacter pylori Sat464 (Prokaryotes > Bacteria > Campylobacterota > Helicobacter)
Projected from a reference pathway through KEGG orthologs, so not all of it need apply to this organism.
Class: Cellular Processes > Cell motility

Chemotaxis is the process by which cells sense chemical gradients in their environment and then move towards more favorable conditions. In chemotaxis, events at the receptors control autophosphorylation of the CheA histidine kinase, and the phosphohistidine is the substrate for the response regulator CheY, which catalyzes the transfer of the phosphoryl group to a conserved aspartate. The resulting CheY-P can interact with the switch mechanism in the motor. This interaction causes a change in behavior, such as in direction or speed of rotation of flagella.

## Interactions and regulation (reference wiring, genes placed by orthology)
* Key: -> activation, -| inhibition, => induced expression, =| repressed expression, --- binding, -+- dissociation, ..> indirect effect, -/- lost interaction, ... state change.
* HPSAT_00375 [mcp]/HPSAT_00465 [mcp]/HPSAT_00485 [mcp] -> the complex of HPSAT_05060 [cheW] + HPSAT_05055 [cheA]
* HPSAT_05055 [cheA] -> HPSAT_01910 [cheY]; HPSAT_00095 [cheV]/HPSAT_03720 [cheV]/HPSAT_05050 [cheV] (phosphorylation)
* HPSAT_01910 [cheY] ..> the complex of HPSAT_03885 [fliN]/HPSAT_02090 [fliN] + fliM + fliG
* the complex of HPSAT_03885 [fliN]/HPSAT_02090 [fliN] + fliM + fliG ..> the complex of HPSAT_02695 [motA] + motB
* HPSAT_03885 [fliN]/HPSAT_02090 [fliN] -| HPSAT_01910 [cheY] (dephosphorylation)
* Dipeptide -> HPSAT_01490 [dppA]

## Genes
* HPSAT_00375: methyl-accepting chemotaxis transducer (tlpC) [K03406]
* HPSAT_00465: methyl-accepting chemotaxis protein (tlpA) [K03406]
* HPSAT_00485: methyl-accepting chemotaxis protein (tlpB) [K03406]
* HPSAT_01490: periplasmic dipeptide-binding protein [K12368]
* HPSAT_05055: autophosphorylating histidine kinase [K03407; EC 2.7.13.3]
* HPSAT_05060: purine-binding chemotaxis protein (cheW) [K03408]
* HPSAT_01910: response regulator [K03413]
* HPSAT_00095: chemotaxis protein (cheV) [K03415]
* HPSAT_03720: chemotaxis protein [K03415]
* HPSAT_05050: CheA-MCP interaction modulator [K03415]
* fliG (HPSAT_01750): flagellar motor switch protein G [K02410]
* fliM (HPSAT_02085): flagellar motor switch protein FliM [K02416]
* HPSAT_03885: flagellar motor switch protein [K02417]
* HPSAT_02090: flagellar motor switch protein FliY [K02417]
* HPSAT_02695: flagellar motor protein MotA [K02556]
* motB (HPSAT_02690): flagellar motor protein MotB [K02557]
